Pathway: Metabolic pathways - Lautropia mirabilis (part 6 of 7)
KEGG pathway lmir01100
Organism: Lautropia mirabilis (Prokaryotes > Bacteria > Betaproteobacteria > Lautropia)
Genes are placed on KEGG's reference pathway by orthology. The organism may not use every step.
Only part of this genome's gene assignments is listed here.

Further reactions:
- (9Z,12Z,15Z)-Octadecatrienoic acid <=> Phosphatidylcholine. Phosphatidylcholine + H2O <=> 1-Acyl-sn-glycero-3-phosphocholine + (9Z,12Z,15Z)-Octadecatrienoic acid (R07859, EC 3.1.1.4). Catalysed by phospholipase A1/A2: NCTC12852_02322.
- (9Z,12Z,15Z)-Octadecatrienoic acid <=> Phosphatidylcholine. Phosphatidylcholine + H2O <=> 2-Acyl-sn-glycero-3-phosphocholine + (9Z,12Z,15Z)-Octadecatrienoic acid (R07860, EC 3.1.1.32). Catalysed by phospholipase A1/A2: NCTC12852_02322.
- D-Phenylalanine <=> Phenylpyruvate. D-Phenylalanine + H2O + Quinone <=> Phenylpyruvate + Ammonia + Hydroquinone (R01374, EC 1.4.5.1). Catalysed by D-amino-acid dehydrogenase: soxB (NCTC12852_02018).
- D-Phenylalanine <=> Phenylpyruvate. D-Phenylalanine + 2-Oxoglutarate <=> Phenylpyruvate + D-Glutamate (R01582, EC 2.6.1.21). Catalysed by D-alanine transaminase: dat.
- 3-Fumarylpyruvate <=> Fumarate + Pyruvate. 3-Fumarylpyruvate + H2O <=> Fumarate + Pyruvate (R01085, EC 3.7.1.20). Catalysed by fumarylpyruvate hydrolase: ycgM (NCTC12852_00478).
- 4-Hydroxyphenylacetate <=> 3,4-Dihydroxyphenylacetate. 4-Hydroxyphenylacetate + Oxygen + NADH + H+ <=> 3,4-Dihydroxyphenylacetate + NAD+ + H2O (R02698, EC 1.14.14.9). Catalysed by 4-hydroxyphenylacetate 3-hydroxylase, reductase component: C1-hpah.
- Mandelonitrile <=> Prunasin. Prunasin + H2O <=> Mandelonitrile + D-Glucose (R02558, EC 3.2.1.21). Catalysed by beta-glucosidase: bglB (NCTC12852_00648).
- Prunasin <=> Amygdalin. Prunasin + D-Glucose <=> Amygdalin + H2O (R02985, EC 3.2.1.21). Catalysed by beta-glucosidase: bglB.
- Quercetin <=> Isoquercitrin. Isoquercitrin + H2O <=> Quercetin + beta-D-Glucose (R13065, EC 3.2.1.21). Catalysed by beta-glucosidase: bglB.
- Itaconate <=> Itaconyl-CoA. ATP + Itaconate + CoA <=> ADP + Orthophosphate + Itaconyl-CoA (R02404, EC 6.2.1.5). Catalysed by succinyl-CoA synthetase alpha subunit: sucD; succinyl-CoA synthetase beta subunit: sucC.
- D-Fructose 6-phosphate <=> D-Fructose 1,6-bisphosphate. Diphosphate + D-Fructose 6-phosphate <=> Orthophosphate + D-Fructose 1,6-bisphosphate (R00764, EC 2.7.1.90). Catalysed by ATP-dependent phosphofructokinase / diphosphate-dependent phosphofructokinase: pfkA1.
- GTP <=> Guanosine 3'-diphosphate 5'-triphosphate. ATP + GTP <=> AMP + Guanosine 3'-diphosphate 5'-triphosphate (R00429, EC 2.7.6.5). Catalysed by GTP pyrophosphokinase: relA (NCTC12852_02082); GTP diphosphokinase / guanosine-3',5'-bis(diphosphate) 3'-diphosphatase: spoT (NCTC12852_02071).
- Guanosine 3'-diphosphate 5'-triphosphate <=> Guanosine 3',5'-bis(diphosphate). Guanosine 3'-diphosphate 5'-triphosphate + H2O <=> Guanosine 3',5'-bis(diphosphate) + Orthophosphate (R03409, EC 3.6.1.11, 3.6.1.40). Catalysed by exopolyphosphatase / guanosine-5'-triphosphate,3'-diphosphate pyrophosphatase: ppx (NCTC12852_00230).
- Guanosine 3',5'-bis(diphosphate) <=> GDP. Guanosine 3',5'-bis(diphosphate) + H2O <=> GDP + Diphosphate (R00336, EC 3.1.7.2). Catalysed by GTP diphosphokinase / guanosine-3',5'-bis(diphosphate) 3'-diphosphatase: spoT.
- GDP <=> GTP. GTP + Pyruvate <=> GDP + Phosphoenolpyruvate (R00430, EC 2.7.1.40). Catalysed by pyruvate kinase: pykA.
- GTP <=> 3',5'-Cyclic GMP. GTP <=> 3',5'-Cyclic GMP + Diphosphate (R00434, EC 4.6.1.1). Catalysed by adenylate cyclase: cyaA (NCTC12852_02563).
- Xanthosine 5'-phosphate <=> Xanthosine. Xanthosine 5'-phosphate + H2O <=> Xanthosine + Orthophosphate (R02719, EC 3.1.3.5). Catalysed by 5'-nucleotidase: NCTC12852_02141; 5'/3'-nucleotidase: surE.
- dGTP <=> dGMP. dGTP + H2O <=> dGMP + Diphosphate (R01855, EC 3.6.1.-). Catalysed by XTP/dITP diphosphohydrolase: NCTC12852_02029.
- Deoxyguanosine <=> dGMP. dGMP + H2O <=> Deoxyguanosine + Orthophosphate (R01968, EC 3.1.3.5). Catalysed by 5'-nucleotidase: NCTC12852_02141; 5'/3'-nucleotidase: surE.
- GTP <=> dGTP. GTP + Formate <=> dGTP + CO2 + H2O (R11633, EC 1.1.98.6). Catalysed by ribonucleoside-triphosphate reductase (formate): NCTC12852_00546.
- Dihydrofolate <=> Folate. Dihydrofolate + NAD+ <=> Folate + NADH + H+ (R02235, EC 1.5.1.3). Catalysed by dihydrofolate reductase: folA.
- Folate <=> Tetrahydrofolate. Tetrahydrofolate + 2 NAD+ <=> Folate + 2 NADH + 2 H+ (R00937, EC 1.5.1.3). Catalysed by dihydrofolate reductase: folA.
- Tetrahydrofolate <=> 10-Formyltetrahydrofolate. 10-Formyltetrahydrofolate + H2O <=> Formate + Tetrahydrofolate (R00944, EC 3.5.1.10). Catalysed by formyltetrahydrofolate deformylase: purU (NCTC12852_01249).
- Folinic acid <=> 5,10-Methenyltetrahydrofolate. ATP + Folinic acid + H+ <=> ADP + Orthophosphate + 5,10-Methenyltetrahydrofolate (R02301, EC 6.3.3.2). Catalysed by 5-formyltetrahydrofolate cyclo-ligase: ygfA (NCTC12852_00334).
- Tetrahydrofolate <=> 10-Formyltetrahydrofolate. L-Methionyl-tRNA + 10-Formyltetrahydrofolate <=> Tetrahydrofolate + N-Formylmethionyl-tRNA (R03940, EC 2.1.2.9). Catalysed by methionyl-tRNA formyltransferase: fmt (NCTC12852_00501).
- Tetrahydrofolate <=> 5,10-Methenyltetrahydrofolate. 5'-Phosphoribosylglycinamide + 5,10-Methenyltetrahydrofolate + H2O <=> 5'-Phosphoribosyl-N-formylglycinamide + Tetrahydrofolate (R04326, EC 2.1.2.2). Catalysed by phosphoribosylglycinamide formyltransferase 1: purN.
- Folate <=> Tetrahydrofolate. Tetrahydrofolate + 2 NADP+ <=> Folate + 2 NADPH + 2 H+ (R00940, EC 1.5.1.3). Catalysed by dihydrofolate reductase: folA.
- Dihydrofolate <=> Folate. Dihydrofolate + NADP+ <=> Folate + NADPH + H+ (R02236, EC 1.5.1.3). Catalysed by dihydrofolate reductase: folA.
- L-Methionine <=> Methanethiol. O-Acetyl-L-homoserine + Methanethiol <=> L-Methionine + Acetate (R00651, EC 2.5.1.49). Catalysed by O-acetylhomoserine (thiol)-lyase: mdeA (NCTC12852_01558).
- Thiosulfate <=> Sulfite. Thiosulfate + Cyanide ion <=> Sulfite + Thiocyanate (R01931, EC 2.8.1.1). Catalysed by thiosulfate/3-mercaptopyruvate sulfurtransferase: sseA; thiosulfate sulfurtransferase: pspE (NCTC12852_01523).
- P1,P4-Bis(5'-adenosyl)tetraphosphate <=> ADP. P1,P4-Bis(5'-adenosyl)tetraphosphate + H2O <=> 2 ADP (R00125, EC 3.6.1.41). Catalysed by bis(5'-nucleosyl)-tetraphosphatase (symmetrical): apaH (NCTC12852_02542).
- AMP <=> Adenosine. ATP + Adenosine <=> ADP + AMP (R00185, EC 2.7.1.20). Catalysed by adenosine kinase: adoK (NCTC12852_00928).
- Adenosine <=> Adenine. Adenosine + Orthophosphate <=> Adenine + alpha-D-Ribose 1-phosphate (R01561, EC 2.4.2.1). Catalysed by purine-nucleoside/S-methyl-5'-thioadenosine phosphorylase / adenosine deaminase: yfiH.
- AMP <=> Adenine. AMP + Diphosphate <=> Adenine + 5-Phospho-alpha-D-ribose 1-diphosphate (R00190, EC 2.4.2.7). Catalysed by adenine phosphoribosyltransferase: apt (NCTC12852_00783).
- ATP <=> 3',5'-Cyclic AMP. ATP <=> 3',5'-Cyclic AMP + Diphosphate (R00089, EC 4.6.1.1). Catalysed by adenylate cyclase: cyaA.
- dATP <=> dADP. dATP + Pyruvate <=> dADP + Phosphoenolpyruvate (R01138, EC 2.7.1.40). Catalysed by pyruvate kinase: pykA.
- dADP <=> dAMP. ATP + dAMP <=> ADP + dADP (R01547, EC 2.7.4.3). Catalysed by adenylate kinase: adk.
- dAMP <=> Deoxyadenosine. dAMP + H2O <=> Deoxyadenosine + Orthophosphate (R02088, EC 3.1.3.5). Catalysed by 5'-nucleotidase: NCTC12852_02141; 5'/3'-nucleotidase: surE.
- ATP <=> dATP. ATP + Formate <=> dATP + CO2 + H2O (R11634, EC 1.1.98.6). Catalysed by ribonucleoside-triphosphate reductase (formate): NCTC12852_00546.
- Cob(I)yrinate a,c diamide <=> Adenosyl cobyrinate a,c diamide. Cob(I)yrinate a,c diamide + ATP <=> Adenosyl cobyrinate a,c diamide + Triphosphate (R05220, EC 2.5.1.17). Catalysed by cob(I)alamin adenosyltransferase: btuR.
- 1-(5'-Phosphoribosyl)-5-amino-4-imidazolecarboxamide <=> 5-Amino-4-imidazolecarboxyamide. 1-(5'-Phosphoribosyl)-5-amino-4-imidazolecarboxamide + Diphosphate <=> 5-Amino-4-imidazolecarboxyamide + 5-Phospho-alpha-D-ribose 1-diphosphate (R04378, EC 2.4.2.7). Catalysed by adenine phosphoribosyltransferase: apt.
- Dimethylallyl diphosphate <=> tRNA containing 6-isopentenyladenosine. Dimethylallyl diphosphate + tRNA adenine <=> Diphosphate + tRNA containing 6-isopentenyladenosine (R01122, EC 2.5.1.75). Catalysed by tRNA dimethylallyltransferase: miaA (NCTC12852_01075).
- 3-Methyl-2-oxobutanoic acid <=> L-Valine. L-Valine + Pyruvate <=> 3-Methyl-2-oxobutanoic acid + L-Alanine (R01215, EC 2.6.1.66). Catalysed by alanine-synthesizing transaminase: NCTC12852_02166.
- 2-Oxobutanoate <=> Propanoyl-CoA. 2-Oxobutanoate + CoA <=> Propanoyl-CoA + Formate (R06987, EC 2.3.1.54). Catalysed by formate C-acetyltransferase: pflB.
- D-Fructose <=> D-Fructose 6-phosphate. ATP + D-Fructose <=> ADP + D-Fructose 6-phosphate (R00760, EC 2.7.1.4). Catalysed by fructokinase: NCTC12852_02046.
- D-Fructose 1-phosphate <=> Glycerone phosphate. D-Fructose 1-phosphate <=> Glycerone phosphate + D-Glyceraldehyde (R02568, EC 4.1.2.13). Catalysed by fructose-bisphosphate aldolase, class I: fda.
- D-Fructose 1-phosphate <=> D-Fructose 1,6-bisphosphate. ATP + D-Fructose 1-phosphate <=> ADP + D-Fructose 1,6-bisphosphate (R13203, EC 2.7.1.56). Catalysed by 1-phosphofructokinase: lacC (NCTC12852_00455).
- D-Mannose <=> D-Mannose 6-phosphate. Protein N(pi)-phospho-L-histidine + D-Mannose <=> Protein histidine + D-Mannose 6-phosphate (R02630, EC 2.7.1.191). Catalysed by mannose PTS system EIIA component: NCTC12852_00447.
- D-Fructose <=> D-Fructose 1-phosphate. Protein N(pi)-phospho-L-histidine + D-Fructose <=> Protein histidine + D-Fructose 1-phosphate (R03232, EC 2.7.1.202). Catalysed by fructose PTS system EIIBC or EIIC component: fruA (NCTC12852_00456).
- alpha-D-Glucose <=> beta-D-Glucose (R01602, EC 5.1.3.3). Catalysed by aldose 1-epimerase: galM.
- beta-D-Glucose <=> beta-D-Glucose 6-phosphate. ATP + beta-D-Glucose <=> ADP + beta-D-Glucose 6-phosphate (R01600, EC 2.7.1.2). Catalysed by glucokinase: glk.
- CTP <=> CMP. CTP + H2O <=> CMP + Diphosphate (R00515, EC 3.6.1.-). Catalysed by nucleoside triphosphate pyrophosphatase: yhdE_1 (NCTC12852_01136).
- CMP <=> Cytidine. CMP + H2O <=> Cytidine + Orthophosphate (R00511, EC 3.1.3.5). Catalysed by 5'-nucleotidase: NCTC12852_02141; 5'/3'-nucleotidase: surE.
- CDP <=> CMP. ATP + CMP <=> ADP + CDP (R00512, EC 2.7.4.25). Catalysed by CMP/dCMP kinase: cmk (NCTC12852_02311).
- dCTP <=> dUTP. dCTP + H2O <=> dUTP + Ammonia (R02325, EC 3.5.4.13). Catalysed by dCTP deaminase: dcd (NCTC12852_01438).
- dUDP <=> dUMP. ATP + dUMP <=> ADP + dUDP (R02098, EC 2.7.4.9). Catalysed by dTMP kinase: tmk.
- dUTP <=> UTP. UTP + Formate <=> dUTP + CO2 + H2O (R11635, EC 1.1.98.6). Catalysed by ribonucleoside-triphosphate reductase (formate): NCTC12852_00546.
- CTP <=> dCTP. CTP + Formate <=> dCTP + CO2 + H2O (R11636, EC 1.1.98.6). Catalysed by ribonucleoside-triphosphate reductase (formate): NCTC12852_00546.
- D-Lysine <=> 6-Amino-2-oxohexanoate. D-Lysine + 2-Oxo acid <=> 6-Amino-2-oxohexanoate + D-Amino acid (R02851, EC 2.6.1.21). Catalysed by D-alanine transaminase: dat.
- L-Serine <=> 5,10-Methylenetetrahydromethanopterin. L-Serine + 5,6,7,8-Tetrahydromethanopterin <=> 5,10-Methylenetetrahydromethanopterin + Glycine + H2O (R09099, EC 2.1.2.1). Catalysed by glycine hydroxymethyltransferase: glyA2.
- N-Acetyl-D-glucosamine <=> N-Acetyl-alpha-D-glucosamine 1-phosphate. N-Acetyl-D-glucosamine + ATP <=> N-Acetyl-alpha-D-glucosamine 1-phosphate + ADP (R08968, EC 2.7.1.162, 2.7.1.-). Catalysed by N-acetylmuramate 1-kinase: NCTC12852_02454.
- Chitobiose <=> N-Acetyl-D-glucosamine. Chitobiose + H2O <=> 2 N-Acetyl-D-glucosamine (R00022, EC 3.2.1.52). Catalysed by beta-N-acetylhexosaminidase: nagZ (NCTC12852_01962).
- Uroporphyrinogen I <=> Coproporphyrinogen I. Uroporphyrinogen I <=> Coproporphyrinogen I + 4 CO2 (R04972, EC 4.1.1.37). Catalysed by uroporphyrinogen decarboxylase: hemE.
- L-Proline <=> Hydroxyproline. L-Proline + 2-Oxoglutarate + Oxygen <=> Hydroxyproline + Succinate + CO2 (R01252, EC 1.14.11.2). Catalysed by prolyl 4-hydroxylase: NCTC12852_02131.
- Hydroxyproline <=> L-1-Pyrroline-3-hydroxy-5-carboxylate. Hydroxyproline + NAD+ <=> L-1-Pyrroline-3-hydroxy-5-carboxylate + NADH + H+ (R03291, EC 1.5.1.2). Catalysed by pyrroline-5-carboxylate reductase: proC.
- Hydroxyproline <=> L-1-Pyrroline-3-hydroxy-5-carboxylate. Hydroxyproline + NADP+ <=> L-1-Pyrroline-3-hydroxy-5-carboxylate + NADPH + H+ (R03293, EC 1.5.1.2). Catalysed by pyrroline-5-carboxylate reductase: proC.
- alpha-D-Ribose 1-phosphate <=> D-Ribose 5-phosphate (R01057, EC 5.4.2.2). Catalysed by phosphoglucomutase: pgm; phosphomannomutase / phosphoglucomutase: algC.
- UMP <=> UTP. UTP + H2O <=> UMP + Diphosphate (R00662, EC 3.6.1.-). Catalysed by nucleoside triphosphate pyrophosphatase: yhdE_1.
- UMP <=> Uridine. UMP + H2O <=> Uridine + Orthophosphate (R00963, EC 3.1.3.5). Catalysed by 5'-nucleotidase: NCTC12852_02141; 5'/3'-nucleotidase: surE.
- UMP <=> Uracil. UMP + Diphosphate <=> Uracil + 5-Phospho-alpha-D-ribose 1-diphosphate (R00966, EC 2.4.2.9). Catalysed by uracil phosphoribosyltransferase: upp (NCTC12852_01905); pyrimidine operon attenuation protein / uracil phosphoribosyltransferase: pyrR (NCTC12852_02550).
- Riboflavin <=> FMN. FMN + H2O <=> Riboflavin + Orthophosphate (R00548, EC 3.1.3.102). Catalysed by FMN hydrolase / 5-amino-6-(5-phospho-D-ribitylamino)uracil phosphatase: yjjG.
- Thiamin diphosphate <=> Thiamin monophosphate. Thiamin diphosphate + H2O <=> Thiamin monophosphate + Orthophosphate (R00615, EC 3.6.1.-). Catalysed by ribosome biogenesis GTPase / thiamine phosphate phosphatase: rsgA.
- Thiamin diphosphate <=> Thiamin triphosphate. Thiamin diphosphate + ADP <=> Thiamin triphosphate + AMP (R11319, EC 2.7.4.3). Catalysed by adenylate kinase: adk.
- Inositol 1-phosphate <=> myo-Inositol. Inositol 1-phosphate + H2O <=> myo-Inositol + Orthophosphate (R01185, EC 3.1.3.25). Catalysed by myo-inositol-1(or 4)-monophosphatase: suhB.
- Menaquinone <=> Menaquinol. Menaquinone + H+ + NADH <=> Menaquinol + NAD+ (R02964, EC 1.6.5.2). Catalysed by NAD(P)H dehydrogenase (quinone): NCTC12852_02385; NAD(P)H dehydrogenase (quinone): qorB (NCTC12852_00563).
- 2-Polyprenyl-6-methoxy-1,4-benzoquinone <=> 2-Polyprenyl-3-methyl-6-methoxy-1,4-benzoquinone. 2-Polyprenyl-6-methoxy-1,4-benzoquinone + S-Adenosyl-L-methionine <=> 2-Polyprenyl-3-methyl-6-methoxy-1,4-benzoquinone + S-Adenosyl-L-homocysteine (R08774). Catalysed by demethylmenaquinone methyltransferase / 2-methoxy-6-polyprenyl-1,4-benzoquinol methylase: ubiE.
- Links Ubiquinol and Ubiquinone. 2 Ubiquinol + Oxygen + 4 H+ <=> 2 Ubiquinone + 2 H2O + 4 H+ (R11325, EC 7.1.1.7). Catalysed by cytochrome bd ubiquinol oxidase subunit I: cydA (NCTC12852_02505); cytochrome bd ubiquinol oxidase subunit II: cydB (NCTC12852_02506).
- Links Ubiquinol and Ubiquinone. 2 Ubiquinol + Oxygen + 8 H+ <=> 2 Ubiquinone + 2 H2O + 8 H+ (R11335, EC 7.1.1.3). Catalysed by cytochrome o ubiquinol oxidase subunit II: cyoA (NCTC12852_00219); cytochrome o ubiquinol oxidase subunit I: cyoB (NCTC12852_00218).
- Carboxynorspermidine <=> Norspermidine. Carboxynorspermidine <=> Norspermidine + CO2 (R09082, EC 4.1.1.96). Catalysed by carboxynorspermidine decarboxylase: lysA_2 (NCTC12852_02063).
- meso-2,6-Diaminoheptanedioate <=> UDP-N-acetylmuramoyl-L-alanyl-gamma-D-glutamyl-meso-2,6-diaminopimelate. ATP + UDP-N-acetylmuramoyl-L-alanyl-D-glutamate + meso-2,6-Diaminoheptanedioate <=> ADP + Orthophosphate + UDP-N-acetylmuramoyl-L-alanyl-gamma-D-glutamyl-meso-2,6-diaminopimelate (R02788, EC 6.3.2.13). Catalysed by UDP-N-acetylmuramoyl-L-alanyl-D-glutamate--2,6-diaminopimelate ligase: murE (NCTC12852_00827).
- UDP-N-acetylmuramoyl-L-alanyl-gamma-D-glutamyl-meso-2,6-diaminopimelate <=> UDP-N-acetylmuramoyl-L-alanyl-D-glutamyl-6-carboxy-L-lysyl-D-alanyl-D-alanine. ATP + UDP-N-acetylmuramoyl-L-alanyl-gamma-D-glutamyl-meso-2,6-diaminopimelate + D-Alanyl-D-alanine <=> ADP + Orthophosphate + UDP-N-acetylmuramoyl-L-alanyl-D-glutamyl-6-carboxy-L-lysyl-D-alanyl-D-alanine (R04617, EC 6.3.2.10). Catalysed by UDP-N-acetylmuramoyl-tripeptide--D-alanyl-D-alanine ligase: murF (NCTC12852_00828); MurE/MurF fusion protein: murE.
- UDP-N-acetylmuramoyl-L-alanyl-D-glutamyl-6-carboxy-L-lysyl-D-alanyl-D-alanine <=> Undecaprenyl-diphospho-N-acetylmuramoyl-L-alanyl-D-glutamyl-meso-2,6-diaminopimeloyl-D-alanyl-D-alanine. UDP-N-acetylmuramoyl-L-alanyl-D-glutamyl-6-carboxy-L-lysyl-D-alanyl-D-alanine + di-trans,poly-cis-Undecaprenyl phosphate <=> UMP + Undecaprenyl-diphospho-N-acetylmuramoyl-L-alanyl-D-glutamyl-meso-2,6-diaminopimeloyl-D-alanyl-D-alanine (R05630, EC 2.7.8.13). Catalysed by phospho-N-acetylmuramoyl-pentapeptide-transferase: mraY (NCTC12852_00829).
- Undecaprenyl-diphospho-N-acetylmuramoyl-L-alanyl-D-glutamyl-meso-2,6-diaminopimeloyl-D-alanyl-D-alanine <=> Undecaprenyl-diphospho-N-acetylmuramoyl-(N-acetylglucosamine)-L-alanyl-D-glutamyl-meso-2,6-diaminopimeloyl-D-alanyl-D-alanine. Undecaprenyl-diphospho-N-acetylmuramoyl-L-alanyl-D-glutamyl-meso-2,6-diaminopimeloyl-D-alanyl-D-alanine + UDP-N-acetyl-alpha-D-glucosamine <=> Undecaprenyl-diphospho-N-acetylmuramoyl-(N-acetylglucosamine)-L-alanyl-D-glutamyl-meso-2,6-diaminopimeloyl-D-alanyl-D-alanine + UDP (R05032, EC 2.4.1.227). Catalysed by UDP-N-acetylglucosamine--N-acetylmuramyl-(pentapeptide) pyrophosphoryl-undecaprenol N-acetylglucosamine transferase: murG (NCTC12852_00832).
- Sucrose <=> D-Glucose + D-Fructose. Sucrose + H2O <=> D-Fructose + D-Glucose (R00801, EC 3.2.1.20). Catalysed by alpha-glucosidase: malL (NCTC12852_00944).
- Sucrose <=> D-Fructose. Sucrose + Amylose <=> D-Fructose + Amylose (R01823, EC 2.4.1.4). Catalysed by amylosucrase: ams (NCTC12852_00736).
- Cellobiose <=> D-Glucose. Cellobiose + H2O <=> 2 D-Glucose (R00306, EC 3.2.1.21). Catalysed by beta-glucosidase: bglB.
- Cellodextrin <=> Cellobiose. Cellodextrin + (n-2) H2O <=> (n-2) D-Glucose + Cellobiose (R02887, EC 3.2.1.21). Catalysed by beta-glucosidase: bglB.
- beta-D-Glucoside <=> D-Glucose. beta-D-Glucoside + H2O <=> D-Glucose + ROH (R03527, EC 3.2.1.21). Catalysed by beta-glucosidase: bglB.
- O-Succinyl-L-homoserine <=> L-Homocysteine. O-Succinyl-L-homoserine + Hydrogen sulfide <=> L-Homocysteine + Succinate (R01288, EC 2.5.1.-). Catalysed by O-succinylhomoserine sulfhydrylase: metZ (NCTC12852_01522).
- 3-Hydroxyanthranilate <=> Cinnavalininate. 2 3-Hydroxyanthranilate + 4 Oxygen <=> Cinnavalininate + 2 Superoxide + 2 Hydrogen peroxide + 2 H+ (R02670, EC 1.11.1.6). Catalysed by catalase: katA (NCTC12852_02068).
- Nicotinate D-ribonucleotide <=> Nicotinate. Nicotinate D-ribonucleotide + Diphosphate + ADP + Orthophosphate <=> Nicotinate + 5-Phospho-alpha-D-ribose 1-diphosphate + ATP + H2O + H+ (R01724, EC 6.3.4.21). Catalysed by nicotinate phosphoribosyltransferase: pncB2 (NCTC12852_02180).
- Nicotinate D-ribonucleotide <=> Deamino-NAD+. Deamino-NAD+ + H2O <=> AMP + Nicotinate D-ribonucleotide (R03004, EC 3.6.1.22). Catalysed by NAD+ diphosphatase: nudC_2 (NCTC12852_01391).
- Nicotinate D-ribonucleotide <=> Nicotinate D-ribonucleoside. Nicotinate D-ribonucleotide + H2O <=> Nicotinate D-ribonucleoside + Orthophosphate (R03346, EC 3.1.3.5). Catalysed by 5'-nucleotidase: NCTC12852_02141; 5'/3'-nucleotidase: surE.
- NAD+ <=> NADP+. ATP + NAD+ <=> ADP + NADP+ (R00104, EC 2.7.1.23). Catalysed by NAD+ kinase: ppnK (NCTC12852_02205).
- NAD+ <=> Nicotinamide. NAD+ + Histone N6-acetyl-L-lysine + H2O <=> Nicotinamide + Histone-L-lysine + O-Acetyl-ADP-ribose + H+ (R10633, EC 2.3.1.286). Catalysed by NAD-dependent protein deacetylase/lipoamidase: cobB_1 (NCTC12852_01293).
- NAD+ <=> Nicotinamide. NAD+ + Protein N6-acetyl-L-lysine + H2O <=> Nicotinamide + Protein lysine + O-Acetyl-ADP-ribose + H+ (R10634, EC 2.3.1.286). Catalysed by NAD-dependent protein deacetylase/lipoamidase: cobB_1.
- NAD+ <=> NADP+. NADPH + NAD+ + H+ <=> NADP+ + NADH + H+ (R13176, EC 7.1.1.1). Catalysed by proton-translocating NAD(P)+ transhydrogenase subunit alpha: pntA (NCTC12852_00998), pntAA (NCTC12852_00999); proton-translocating NAD(P)+ transhydrogenase subunit beta: pntB (NCTC12852_00997).
- dGDP <=> dGTP. dGTP + Pyruvate <=> dGDP + Phosphoenolpyruvate (R01858, EC 2.7.1.40). Catalysed by pyruvate kinase: pykA.
- dGDP <=> dGMP. ATP + dGMP <=> ADP + dGDP (R02090, EC 2.7.4.8). Catalysed by guanylate kinase: gmk.
- dCDP <=> dCMP. ATP + dCMP <=> ADP + dCDP (R01665, EC 2.7.4.25). Catalysed by CMP/dCMP kinase: cmk.
- L-Alanine <=> D-Alanine (R00401, EC 5.1.1.1). Catalysed by alanine racemase: dadX (NCTC12852_01851).
- Formate <=> CO2. Formate + NAD+ <=> H+ + CO2 + NADH (R00519, EC 1.17.1.9). Catalysed by formate dehydrogenase iron-sulfur subunit: fdoH (NCTC12852_01065); formate dehydrogenase subunit gamma: fdoI (NCTC12852_01066).
- D-Arginine <=> 5-Guanidino-2-oxopentanoate. D-Arginine + 2-Oxo acid <=> 5-Guanidino-2-oxopentanoate + D-Amino acid (R02924, EC 2.6.1.21). Catalysed by D-alanine transaminase: dat.
- Indole <=> L-Tryptophan. L-Serine + Indole <=> L-Tryptophan + H2O (R00674, EC 4.2.1.20). Catalysed by tryptophan synthase alpha chain: trpA; tryptophan synthase beta chain: trpB_1, trpB_2.
- Pyridoxal phosphate <=> Pyridoxamine phosphate. Pyridoxamine phosphate + H2O + Oxygen <=> Pyridoxal phosphate + Ammonia + Hydrogen peroxide (R00277, EC 1.4.3.5). Catalysed by pyridoxamine 5'-phosphate oxidase: pdxH.
- Pyridoxamine phosphate <=> Pyridoxamine. ATP + Pyridoxamine <=> ADP + Pyridoxamine phosphate (R02493, EC 2.7.1.35). Catalysed by pyridoxine kinase: pdxK.
- O-Phospho-L-serine <=> L-Cysteine. O-Phospho-L-serine + Hydrogen sulfide <=> L-Cysteine + Orthophosphate (R07274, EC 2.5.1.47). Catalysed by cysteine synthase: cysK.
- Thiamine <=> 5-(2-Hydroxyethyl)-4-methylthiazole + 4-Amino-5-hydroxymethyl-2-methylpyrimidine. Thiamine + H2O <=> 4-Amino-5-hydroxymethyl-2-methylpyrimidine + 5-(2-Hydroxyethyl)-4-methylthiazole + H+ (R02133, EC 3.5.99.2). Catalysed by thiaminase (transcriptional activator TenA): tenA_1 (NCTC12852_00657), tenA_2 (NCTC12852_02440).
- 4-Amino-5-aminomethyl-2-methylpyrimidine <=> 4-Amino-5-hydroxymethyl-2-methylpyrimidine. 4-Amino-5-aminomethyl-2-methylpyrimidine + H2O <=> 4-Amino-5-hydroxymethyl-2-methylpyrimidine + Ammonia (R09993, EC 3.5.99.2). Catalysed by thiaminase (transcriptional activator TenA): tenA_1, tenA_2.
- dTTP <=> dTMP. dTTP + H2O <=> dTMP + Diphosphate (R11323, EC 3.6.1.-). Catalysed by nucleoside triphosphate pyrophosphatase: yhdE_1.
- Thymidine <=> dTMP. dTMP + H2O <=> Thymidine + Orthophosphate (R01569, EC 3.1.3.5). Catalysed by 5'-nucleotidase: NCTC12852_02141; 5'/3'-nucleotidase: surE.
- Biotin <=> Biotinyl-5'-AMP. ATP + Biotin <=> Diphosphate + Biotinyl-5'-AMP (R01074, EC 6.3.4.15). Catalysed by BirA family transcriptional regulator, biotin operon repressor / biotin---[acetyl-CoA-carboxylase] ligase: birA (NCTC12852_00638).
- Biotinyl-5'-AMP <=> Holo-[carboxylase]. Biotinyl-5'-AMP + Apo-[carboxylase] <=> AMP + Holo-[carboxylase] (R05145, EC 6.3.4.15). Catalysed by BirA family transcriptional regulator, biotin operon repressor / biotin---[acetyl-CoA-carboxylase] ligase: birA.
- Urea <=> HCO3-. Urea + 2 H2O <=> HCO3- + 2 Ammonia (R13420, EC 3.5.1.5). Catalysed by urease subunit alpha: ureC (NCTC12852_01052); urease subunit beta: ureB (NCTC12852_01051); urease subunit gamma: ureA (NCTC12852_01050).
- HCO3- <=> CO2. HCO3- + H+ <=> CO2 + H2O (R10092, EC 4.2.1.1). Catalysed by carbonic anhydrase: NCTC12852_01525, can (NCTC12852_01692); carbonic anhydrase: cah_1 (NCTC12852_02289), cah_2 (NCTC12852_02290); carbonic anhydrase: yrdA (NCTC12852_01537).
- Starch <=> Dextrin. Starch <=> Dextrin + Maltose (R02112, EC 3.2.1.133). Catalysed by cyclomaltodextrinase / maltogenic alpha-amylase / neopullulanase: nplT (NCTC12852_01889).
- Cyclomaltodextrin <=> Maltodextrin. Cyclomaltodextrin + H2O <=> Maltodextrin (R03122, EC 3.2.1.54). Catalysed by cyclomaltodextrinase / maltogenic alpha-amylase / neopullulanase: nplT.
- Maltodextrin <=> Maltose. Maltodextrin + H2O <=> Maltose (R11262, EC 3.2.1.133). Catalysed by cyclomaltodextrinase / maltogenic alpha-amylase / neopullulanase: nplT.
- Maltose <=> D-Glucose. Maltose + H2O <=> 2 D-Glucose (R00028, EC 3.2.1.20). Catalysed by alpha-glucosidase: malL.
- Maltose <=> D-Glucose. Amylose + n D-Glucose <=> n Maltose (R05196, EC 2.4.1.25). Catalysed by 4-alpha-glucanotransferase: malQ.
- Tetrahydrobiopterin <=> 7,8-Dihydrobiopterin. Tetrahydrobiopterin + NADP+ <=> 7,8-Dihydrobiopterin + NADPH + H+ (R11765, EC 1.5.1.3). Catalysed by dihydrofolate reductase: folA.
- L-Ornithine <=> L-Proline. L-Ornithine <=> L-Proline + Ammonia (R00671, EC 4.3.1.12). Catalysed by ornithine cyclodeaminase: NCTC12852_01501.
- O-Acetyl-L-serine <=> S-Sulfo-L-cysteine. O-Acetyl-L-serine + Thiosulfate <=> S-Sulfo-L-cysteine + Acetate (R03132, EC 2.5.1.144). Catalysed by S-sulfo-L-cysteine synthase (O-acetyl-L-serine-dependent): cysM (NCTC12852_01258).
- Naringenin <=> Naringenin 7-O-beta-D-glucoside. Naringenin 7-O-beta-D-glucoside + H2O <=> Naringenin + beta-D-Glucose (R13081, EC 3.2.1.21). Catalysed by beta-glucosidase: bglB.
- (S)-4-Hydroxymandelonitrile <=> Dhurrin. Dhurrin + H2O <=> (S)-4-Hydroxymandelonitrile + beta-D-Glucose (R10035, EC 3.2.1.21). Catalysed by beta-glucosidase: bglB.
- Reduced FMN <=> FMN. Reduced FMN + NADP+ <=> FMN + NADPH + H+ (R05706, EC 1.5.1.39). Catalysed by FMN reductase [NAD(P)H]: nfrA2.
- Reduced FMN <=> Dimethylbenzimidazole. Reduced FMN + Oxygen <=> Dimethylbenzimidazole + D-Erythrose 4-phosphate + H2O (R09083, EC 1.13.11.79). Catalysed by 5,6-dimethylbenzimidazole synthase: nox (NCTC12852_01583).
- Reduced FMN <=> Prenylated FMNH2. Dimethylallyl phosphate + Reduced FMN <=> Prenylated FMNH2 + Orthophosphate (R11225, EC 2.5.1.129). Catalysed by flavin prenyltransferase: bsdB.
- S-(Hydroxymethyl)glutathione <=> S-Formylglutathione. S-(Hydroxymethyl)glutathione + NAD+ <=> S-Formylglutathione + NADH + H+ (R06983, EC 1.1.1.284). Catalysed by S-(hydroxymethyl)glutathione dehydrogenase / alcohol dehydrogenase: frmA.
- S-Formylglutathione <=> Formate. S-Formylglutathione + H2O <=> Formate + Glutathione (R00527, EC 3.1.2.12). Catalysed by S-formylglutathione hydrolase: frmB (NCTC12852_01023).
- Trimethylamine <=> Trimethylamine N-oxide. Trimethylamine + 2 Ferricytochrome c + H2O <=> Trimethylamine N-oxide + 2 Ferrocytochrome c + 2 H+ (R02560, EC 1.7.2.3). Catalysed by trimethylamine-N-oxide reductase (cytochrome c): dorA (NCTC12852_00208), dmsA (NCTC12852_01380).
- Molybdoenzyme molybdenum cofactor <=> Guanylyl molybdenum cofactor. Molybdoenzyme molybdenum cofactor + GTP <=> Guanylyl molybdenum cofactor + Diphosphate (R11581, EC 2.7.7.77). Catalysed by molybdenum cofactor guanylyltransferase: mobA (NCTC12852_01987).
- 5-Oxoproline <=> L-Glutamate. ATP + 5-Oxoproline + 2 H2O <=> ADP + Orthophosphate + L-Glutamate (R00251, EC 3.5.2.9). Catalysed by 5-oxoprolinase (ATP-hydrolysing) subunit A: NCTC12852_02437.
- Propanoate <=> Propanoyl phosphate. ATP + Propanoate <=> ADP + Propanoyl phosphate (R01353, EC 2.7.2.1). Catalysed by acetate kinase: tdcD.
- D-Tagatose 6-phosphate <=> D-Tagatose 1,6-bisphosphate. D-Tagatose 6-phosphate + ATP <=> D-Tagatose 1,6-bisphosphate + ADP (R03236, EC 2.7.1.11). Catalysed by ATP-dependent phosphofructokinase / diphosphate-dependent phosphofructokinase: pfkA1.
- myo-Inositol 4-phosphate <=> myo-Inositol. myo-Inositol 4-phosphate + H2O <=> myo-Inositol + Orthophosphate (R01186, EC 3.1.3.25). Catalysed by myo-inositol-1(or 4)-monophosphatase: suhB.
- Putrescine <=> N-Acetylputrescine. Acetyl-CoA + Putrescine <=> CoA + N-Acetylputrescine (R01154, EC 2.3.1.57). Catalysed by diamine N-acetyltransferase: speG (NCTC12852_01555).
